One subsystem of GCA_000024945.1 (dienerlab/2026_strain_course), a genome-scale metabolic model of an organism or community that the file does not name: 3 reactions and 2 genes.

1. diphosphate phosphohydrolase, EC 3.6.1.1
   H2O + PPi -> 2 Phosphate + H+  (cytosol)
   Genes: CP001820_1_1002 or CP001820_1_1362

2. Triphosphate phosphohydrolase, EC 3.6.1.1
   H2O + Triphosphate -> PPi + Phosphate + H+  (cytosol)
   Genes: CP001820_1_1002 or CP001820_1_1362

3. GMP:diphosphate 5-phospho-alpha-D-ribosyltransferase, EC 2.4.2.22
   PRPP + Guanine -> PPi + H+ + GMP  (cytosol)

Genes: CP001820_1_1002, CP001820_1_1362

Subsystem: (aminomethyl)phosphonate degradation